Steroid metabolism in Salmonella enterica subsp enterica serovar Enteritidis str 648901 39 2
Subsystem of AGORA2 Salmonella enterica subsp enterica serovar Enteritidis str 648901 39 2, a genome-scale metabolic model of Salmonella enterica subsp enterica serovar Enteritidis str 648901 39 2, version 2.01. It holds 4 reactions and 6 genes.

1. 3alpha,7alpha,24-trihydroxy-5beta-cholestanoyl-CoA oxidoreductase (NAD)
   25(S)-trihydroxycoprostanoyl-CoA + Nicotinamide adenine dinucleotide <=> 3a,7a-Dihydroxy-5b-24-oxocholestanoyl-CoA + proton + Nicotinamide adenine dinucleotide - reduced  (cytosol)
   Genes: SEEE1616_RS33930 or SEEE1616_RS44060

2. cholesterol ester acylhydrolase
   Water + cholesterol ester <=> R total 2 position + cholesterol + proton  (cytosol)
   Genes: WP_000210984.1

3. 11-Deoxycorticosterone ketol-isomerase
   11-deoxycorticosterone <=> 20-Hydroxy-3-oxopregn-4-en-21-al  (cytosol)
   Genes: SEEE1616_RS37075 or WP_000724134.1

4. Steryl-Sulfatase, EC 3.1.6.2
   3beta-hydroxyandrost-5-en-17-one 3-sulfate(1-) + Water => 3beta-hydroxyandrost-5-en-17-one + proton + sulfate  (cytosol)
   Genes: SEEE1616_RS40540

Genes: SEEE1616_RS33930, SEEE1616_RS44060, WP_000210984.1, SEEE1616_RS37075, WP_000724134.1, SEEE1616_RS40540